One subsystem of AGORA2 Pseudomonas aeruginosa B136 33, a genome-scale metabolic model of Pseudomonas aeruginosa B136 33, version 2.01: 5 reactions and 10 genes.
Reactions are grouped by the subsystem they have in other AGORA2 strains.

reaction | equation | compartment | EC | gene rule | PMID
Propanoate:CoA ligase (AMP-forming) irreversible | ATP + H+ + Propionate -> Propinol adenylate + Diphosphate | cytoplasm | - | G655_RS25050 or WP_015503416.1 or WP_003095161.1 or G655_RS20980 | -
Propinol Adenylate:Coa Ligase (AMP-Forming) Ec:6.2.1.17 Ec:6.2.1.1 | Propinol adenylate + CoA <-> AMP + H+ + Propanoyl-CoA | cytoplasm | 6.2.1.17 | WP_003095161.1 or WP_015503416.1 or G655_RS20980 or G655_RS25050 | -
ATP:(R)-Glycerate 3-Phosphotransferase Ec:2.7.1.31 | ATP + D-glycerate -> 3-Phospho-D-glycerate + ADP + H+ | cytoplasm | 2.7.1.31 | G655_RS17770 or WP_015503356.1 or G655_RS20055 or G655_RS29105 | -
Isocitrate:NADP+ Oxidoreductase (Decarboxylating) Ec:1.1.1.42 | Isocitrate + NADP+ <-> oxalatosuccinate(3-) + H+ + NADPH | cytoplasm | 1.1.1.42 | G655_RS11935 or G655_RS11940 | -
Oxalosuccinate:NADP+ Oxidoreductase (Decarboxylating) Ec:1.1.1.42 | oxalatosuccinate(3-) + H+ -> 2-Oxoglutarate + CO2 | cytoplasm | 1.1.1.42 | G655_RS11940 or G655_RS11935 | -

Genes: G655_RS11940, G655_RS11935, WP_003095161.1, WP_015503416.1, G655_RS20980, G655_RS25050, G655_RS17770, WP_015503356.1, G655_RS20055, G655_RS29105

Subsystem: Unassigned